One subsystem of 161879.0 (lanl/friendlyNets), a genome-scale metabolic model of Corynebacterium kroppenstedtii: 11 reactions and 7 genes.
The model file names no subsystems; reactions are grouped by the subsystem or pathway that their identifiers have in BiGG, VMH, KEGG or MetaCyc, so a group may be only a fragment of its pathway.

reaction | equation | compartment | EC | gene rule | PMID
ATP:pantothenate 4'-phosphotransferase | PAN + ATP => ADP + H+ + 4-phosphopantothenate | cytosol | 2.7.1.33 | QRQ65020.1 | -
(R)-4'-Phosphopantothenate:L-cysteine ligase | CTP + L-Cysteine + 4-phosphopantothenate => CMP + (R)-4'-Phosphopantothenoyl-L-cysteine + PPi + 2 H+ | cytosol | 6.3.2.5 | QRQ64629.1 | -
N-[(R)-4'-Phosphopantothenoyl]-L-cysteine carboxy-lyase | H+ + (R)-4'-Phosphopantothenoyl-L-cysteine => CO2 + Phosphopantetheine | cytosol | 4.1.1.36 | QRQ64629.1 | -
ATP:pantetheine-4'-phosphate adenylyltransferase | Phosphopantetheine + ATP => PPi + Dephospho-CoA | cytosol | 2.7.7.3 | QRQ64461.1 | -
ATP:dephospho-CoA 3'-phosphotransferase | Dephospho-CoA + ATP => ADP + CoA + H+ | cytosol | 2.7.1.24 | QRQ64758.1 | -
(R)-4'-Phosphopantothenate:L-cysteine ligase | ATP + L-Cysteine + 4-phosphopantothenate => PPi + AMP + 2 H+ + (R)-4'-Phosphopantothenoyl-L-cysteine | cytosol | 6.3.2.5, 6.3.2.51 | QRQ64629.1 | -
ATP:pantothenate 4'-phosphotransferase | Pantetheine + ATP => ADP + H+ + Phosphopantetheine | cytosol | 2.7.1.33, 2.7.1.34 | QRQ65020.1 | -
2,3-Dihydroxy-3-methylbutanoate:NADP+ oxidoreductase (isomerizing) | ALCTT + NADPH + H+ <=> NADP + 2,3-Dihydroxy-isovalerate | cytosol | 1.1.1.86 | QRQ64432.1 | -
2,3-Dihydroxy-3-methylbutanoate hydro-lyase | 2,3-Dihydroxy-isovalerate => 3-Methyl-2-oxobutanoate + H2O | cytosol | 4.2.1.9 | QRQ64427.1 | -
5,10-Methylenetetrahydrofolate:3-methyl-2-oxobutanoate hydroxymethyltransferase | H2O + 3-Methyl-2-oxobutanoate + 5-10-Methylenetetrahydrofolate <=> 2-Dehydropantoate + Tetrahydrofolate | cytosol | 2.1.2.11 | QRQ64870.1 | -
CoA:apo-[acyl-carrier-protein] pantetheinephosphotransferase | CoA + apo-ACP => Adenosine 3-5-bisphosphate + ACP | cytosol | 2.7.8.-, 2.7.8.7 | - | -

Subsystem: Pantothenate and CoA biosynthesis